One subsystem of AGORA2 Bacillus subtilis subsp subtilis str JH642, a genome-scale metabolic model of Bacillus subtilis subsp subtilis str JH642, version 2.01: 11 reactions and 20 genes.

1. Alanine glyoxylate aminotransferase (irreversible), EC 2.6.1.44
   L-alanine + glyoxylate → Glycine + Pyruvate  (cytosol)
   Genes: JH642_RS17640 and JH642_RS17640

2. L-alanine dehydrogenase, EC 1.4.1.1
   L-alanine + H2O + NAD+ → H+ + NADH + Ammonium + Pyruvate  (cytosol)
   Genes: 535025.4.263.peg

3. Alanine Racemase, EC 5.1.1.1
   L-alanine ⇌ D-alanine  (cytosol)
   Genes: 535025.4.1571.peg or 535025.4.2972.peg

4. D-alanine--D-alanine ligase (EC 6.3.2.4)
   2 D-alanine + ATP → ADP + D-Alanyl-D-alanine + H+ + phosphate  (cytosol)

5. D-Amino acid dehydrogenase, EC 1.4.99.1
   D-alanine + FAD + H2O → FADH2 + Ammonium + Pyruvate  (cytosol)
   Genes: JH642_RS17695

6. Argininosuccinate Lyase, EC 4.3.2.1
   N(omega)-(L-Arginino)succinate ⇌ L-arginine + Fumarate  (cytosol)
   Genes: 535025.4.1769_25.peg or 535025.4.4203_26.peg

7. Argininosuccinate Synthase, EC 6.3.4.5
   L-aspartate + ATP + L-citrulline → AMP + N(omega)-(L-Arginino)succinate + H+ + Diphosphate  (cytosol)
   Genes: 535025.4.4204_23.peg

8. Asparagine Synthase (Glutamine-Hydrolysing), EC 6.3.5.4
   L-aspartate + ATP + L-glutamine + H2O → AMP + L-asparagine + L-glutamate + H+ + Diphosphate  (cytosol)
   Genes: 535025.4.1112_13.peg or 535025.4.2221_14.peg or 535025.4.4319_12.peg

9. L-Asparagine Amidohydrolase / Cyanoamino Acid Metabolism / Nitrogen Metabolism Ec:3.5.1.1 Ec:3.5.1.38
   L-asparagine + H2O → L-aspartate + Ammonium  (cytosol)
   Genes: 535025.4.1361_15.peg or 535025.4.3577_16.peg

10. L-aspartase, EC 4.3.1.1
   L-aspartate → Fumarate + Ammonium  (cytosol)
   Genes: JH642_RS12860

11. Aspartate Transaminase, EC 2.6.1.1
   2-Oxoglutarate + L-aspartate ⇌ L-glutamate + Oxaloacetate  (cytosol)
   Genes: 535025.4.1627.peg or 535025.4.207.peg or 535025.4.2094.peg or 535025.4.2231.peg or 535025.4.3449.peg or 535025.4.876.peg

Genes: JH642_RS17640, 535025.4.263.peg, 535025.4.1571.peg, 535025.4.2972.peg, 535025.4.1769_25.peg, 535025.4.4203_26.peg, 535025.4.4204_23.peg, 535025.4.1112_13.peg, 535025.4.2221_14.peg, 535025.4.4319_12.peg, JH642_RS12860, 535025.4.1627.peg, 535025.4.207.peg, 535025.4.2094.peg, 535025.4.2231.peg, 535025.4.3449.peg, 535025.4.876.peg, JH642_RS17695, 535025.4.1361_15.peg, 535025.4.3577_16.peg

Subsystem: Alanine and aspartate metabolism